A KEGG organism pathway
Organism: Halobacterium sp. BOL4-2 (Prokaryotes > Archaea > Methanobacteriota > Halobacterium)
Genes are placed on KEGG's reference pathway by orthology. The organism may not use every step.
Only part of this genome's gene assignments is listed here.

Interactions and regulation (reference wiring, genes placed by orthology):
  Key: -> activation, -| inhibition, => induced expression, =| repressed expression, --- binding, -+- dissociation, ..> indirect effect, -/- lost interaction, ... state change.
  the complex of cheA + JRZ79_02365 [mcp]/JRZ79_06860 [mcp] -> cheY; cheB (phosphorylation)
  cheB -| JRZ79_02365 [mcp]/JRZ79_06860 [mcp] (demethylation)
  cheR -> JRZ79_02365 [mcp]/JRZ79_06860 [mcp] (methylation)

Genes:
  JRZ79_12600: cytochrome ubiquinol oxidase subunit I [K00425; EC 7.1.1.7]
  JRZ79_12605: cytochrome d ubiquinol oxidase subunit II [K00426; EC 7.1.1.7]
  cheR (JRZ79_03715): protein-glutamate O-methyltransferase CheR [K00575; EC 2.1.1.80]
  JRZ79_02605: thiolase domain-containing protein [K00626; EC 2.3.1.9]
  JRZ79_03565: thiolase family protein [K00626; EC 2.3.1.9]
  JRZ79_12165: alkaline phosphatase [K01077; EC 3.1.3.1]
  kdpA (JRZ79_11715): potassium-transporting ATPase potassium-binding subunit [K01546]
  kdpB (JRZ79_11720): potassium-transporting ATPase subunit KdpB [K01547; EC 7.2.2.6]
  kdpC (JRZ79_11725): potassium-transporting ATPase KdpC subunit [K01548]
  JRZ79_02405: CoA ester lyase [K01644; EC 4.1.3.34]
  wecB (JRZ79_00195): UDP-N-acetylglucosamine 2-epimerase (non-hydrolyzing) [K01791; EC 5.1.3.14]
  glnA (JRZ79_08135): type I glutamate--ammonia ligase [K01915; EC 6.3.1.2]
  JRZ79_06310: heme A synthase [K02259; EC 1.17.99.9]
  JRZ79_00200: nucleotide sugar dehydrogenase [K02472; EC 1.1.1.336]
  JRZ79_02365: methyl-accepting chemotaxis protein [K03406]
  JRZ79_06860: methyl-accepting chemotaxis protein [K03406]
  cheA (JRZ79_03735): chemotaxis protein CheA [K03407; EC 2.7.13.3]
  cheB (JRZ79_03740): protein-glutamate methylesterase CheB [K03412; EC 3.1.1.61, 3.5.1.44]
  cheY (JRZ79_03745): two-component system, chemotaxis family, chemotaxis protein CheY [K03413]
  JRZ79_00830: trypsin-like peptidase domain-containing protein [K04771; EC 3.4.21.107]
  JRZ79_03695: flagellin [K07325]
  JRZ79_00585: MFS transporter [K08177]
  cheF1 (JRZ79_03705): taxis protein CheF [K09156]
  cheF2 (JRZ79_03710): taxis protein CheF [K09156]

The pathway described above: Two-component system - Halobacterium sp. BOL4-2
KEGG pathway habo02020
Class: Environmental Information Processing > Signal transduction
